One subsystem of SRR9206348.asm1 (Gibbons-Lab/2021_microbiome_course_data), a genome-scale metabolic model of an organism or community that the file does not name: 15 reactions and 19 genes.
The model file names no subsystems; reactions are grouped by the subsystem or pathway that their identifiers have in BiGG, VMH, KEGG or MetaCyc, so a group may be only a fragment of its pathway.

reaction | equation | compartment | EC | gene rule | PMID
GTP cyclohydrolase II | GTP + 3 H2O => 2 5 Diamino 6 hydroxy 4 5 phosphoribosylamino pyrimidine + Formate + 2 H+ + Diphosphate | cytosol | - | k141_53_145 | -
ATP:GTP 3'-diphosphotransferase | ATP + GTP => AMP + Guanosine 3'-diphosphate 5'-triphosphate + H+ | cytosol | 2.7.6.5 | k141_53_196 | -
Nicotinamide ribonucleotide phosphohydrolase | H2O + NMN => Phosphate + N Ribosylnicotinamide | cytosol | - | k141_41_270 | -
Purine-nucleoside phosphorylase | Phosphate + N Ribosylnicotinamide <=> Nicotinamide + Alpha-D-Ribose 1-phosphate + H+ | cytosol | - | k141_53_23 | -
Nucleotide phosphatase | Nicotinate D-ribonucleoside + Phosphate <=> Nicotinate + Alpha-D-Ribose 1-phosphate + H+ | cytosol | - | k141_53_23 | -
Pantothenate synthase | Beta-Alanine + ATP + (R)-Pantoate => AMP + (R)-Pantothenate + Diphosphate + H+ | cytosol | - | k141_69_13 | -
Phosphopantothenate-cysteine ligase | D-4'-Phosphopantothenate + CTP + L-Cysteine => N-((R)-4-Phosphopantothenoyl)-L-cysteine + CMP + Diphosphate + H+ | cytosol | - | k141_41_221 | -
Riboflavin synthase | 4-(1-D-Ribitylamino)-5-aminouracil + 3,4-dihydroxy-2-butanone 4-phosphate => 6,7-Dimethyl-8-(1-D-ribityl)lumazine + 2 H2O + Phosphate | cytosol | - | k141_41_307 | -
Staphyloferrin A Mediated Iron Acquisition | Fe2+ + Staphyloferrin A <=> Iron bound extracellular staphyloferrin A | extracellular space | - | k141_41_260 | -
Staphyloferrin B Mediated Iron Acquisition | Fe2+ + Staphyloferrin B <=> Iron bound extracellular staphyloferrin B | extracellular space | - | k141_41_260 | -
Superoxide dismutase | 2 Superoxide anion + 2 H+ => Hydrogen peroxide + O2 | cytosol | - | k141_41_178 | -
Hydrogen peroxide reductase (thioredoxin) | Hydrogen peroxide + Reduced thioredoxin => 2 H2O + Oxidized thioredoxin | cytosol | 1.11.1.15, 1.11.1.16 | k141_41_494 or k141_53_153 or k141_53_36 or (k141_41_494 and k141_48_197) or (k141_41_494 and k141_53_36) or (k141_53_153 and k141_53_36) or (k141_53_193 and k141_53_36) or (k141_41_494 and k141_41_495 and k141_53_36) | -
Glycine-cleavage complex | GcvH N6-(lipoyl)lysine + Glycine + H+ => CO2 + S-Aminomethyldihydrolipoylprotein (gcvH) | cytosol | - | k141_41_211 and k141_41_272 | -
Glycine cleavage complex | S-Aminomethyldihydrolipoylprotein (gcvH) + 5,6,7,8-Tetrahydrofolate => Dihydrolipolprotein (gcvH) + 5,10-Methylenetetrahydrofolate + Ammonium | cytosol | - | k141_41_211 and k141_43_175 | -
Glycine-cleavage complex | Dihydrolipolprotein (gcvH) + Nicotinamide adenine dinucleotide <=> GcvH N6-(lipoyl)lysine + H+ + Nicotinamide adenine dinucleotide - reduced | cytosol | - | k141_41_211 and k141_53_172 | -

Subsystem: Cofactor and Prosthetic Group Metabolism